# Cardiolipin Biosynthesis CL(i-13:0/i-16:0/i-24:0/i-24:0) (SMP0058507, PW059432)

Organism: Homo sapiens
Category: Disease

## Summary
Cardiolipin (CL) is an important component of the inner mitochondrial membrane where it constitutes about 20% of the total lipid composition. It is essential for the optimal function of numerous enzymes that are involved in mitochondrial energy metabolism. (Wikipedia) Cardiolipin biosynthesis occurs mainly in the mitochondria, but there also exists an alternative synthesis route for CDP-diacylglycerol that takes place in the endoplasmic reticulum. This second route may supplement this pathway. All membrane-localized enzymes are coloured dark green in the image. First, dihydroxyacetone phosphate (or glycerone phosphate) from glycolysis is used by the cytosolic enzyme glycerol-3-phosphate dehydrogenase [NAD(+)] to synthesize sn-glycerol 3-phosphate. Second, the mitochondrial outer membrane enzyme glycerol-3-phosphate acyltransferase esterifies an acyl-group to the sn-1 position of sn-glycerol 3-phosphate to form 1-acyl-sn-glycerol 3-phosphate (lysophosphatidic acid or LPA). Third, the enzyme 1-acyl-sn-glycerol-3-phosphate acyltransferase converts LPA into phosphatidic acid (PA or 1,2-diacyl-sn-glycerol 3-phosphate) by esterifying an acyl-group to the sn-2 position of the glycerol backbone. PA is then transferred to the inner mitochondrial membrane to continue cardiolipin synthesis. Fourth, magnesium-dependent phosphatidate cytidylyltransferase catalyzes the conversion of PA into CDP-diacylglycerol. Fifth, CDP-diacylglycerol--glycerol-3-phosphate 3-phosphatidyltransferase synthesizes phosphatidylglycerophosphate (PGP). Sixth, phosphatidylglycerophosphatase and protein-tyrosine phosphatase dephosphorylates PGP to form phosphatidylglycerol (PG). Last, cardiolipin synthase catalyzes the synthesis of cardiolipin by transferring a phosphatidyl group from a second CDP-diacylglycerol to PG. It requires a divalent metal cation cofactor. Newly synthesized cardiolipins undergo remodeling, a process carried out by the enzyme tafazzin. A mutated tafazzin gene disrupts this post-synthetic remodeling and causes Barth syndrome (BTHS), an X-linked human disease (PMID: 16973164). BTHS patients seem to lack acyl specificity and consequently, many potential cardiolipin species can exist (PMID: 16226238).

## Reactions
1. NADH + Dihydroxyacetone phosphate + Hydrogen Ion => NAD + Glycerol 3-phosphate; enzyme: Glycerol-3-phosphate dehydrogenase [NAD(+)], cytoplasmic (GPD1)
2. Isotridecanoyl-CoA + Glycerol 3-phosphate => Coenzyme A + LPA(i-13:0/0:0); enzyme: Glycerol-3-phosphate acyltransferase 1, mitochondrial (GPAM)
3. LPA(i-13:0/0:0) + Isohexadecanoyl-CoA => Coenzyme A + PA(i-13:0/i-16:0); enzyme: 1-acyl-sn-glycerol-3-phosphate acyltransferase epsilon (AGPAT5)
4. PA(i-13:0/i-16:0) + Cytidine triphosphate => CDP-DG(i-13:0/i-16:0) + Pyrophosphate; enzyme: Phosphatidate cytidylyltransferase 2 (CDS2); EC 2.7.7.41
5. CDP-DG(i-13:0/i-16:0) + Glycerol 3-phosphate => Cytidine monophosphate + PGP(i-13:0/i-16:0); enzyme: CDP-diacylglycerol--glycerol-3-phosphate 3-phosphatidyltransferase, mitochondrial (PGS1); EC 2.7.8.5
6. Water + PGP(i-13:0/i-16:0) => PG(i-13:0/i-16:0) + Phosphate; enzyme: Phosphatidylglycerophosphatase and protein-tyrosine phosphatase 1 (PTPMT1)
7. PG(i-13:0/i-16:0) + CDP-DG(i-24:0/i-24:0) => Cytidine monophosphate + CL(i-13:0/i-16:0/i-24:0/i-24:0); enzyme: Cardiolipin synthase (CRLS1)

## Linked pathways
Glycolysis via Dihydroxyacetone phosphate

## Proteins
Phosphatidate cytidylyltransferase 2 (CDS2, O95674); Cardiolipin synthase (CRLS1, Q9UJA2); CDP-diacylglycerol--glycerol-3-phosphate 3-phosphatidyltransferase, mitochondrial (PGS1, Q32NB8); Glycerol-3-phosphate acyltransferase 1, mitochondrial (GPAM, Q9HCL2); Glycerol-3-phosphate dehydrogenase [NAD(+)], cytoplasmic (GPD1, P21695); Phosphatidylglycerophosphatase and protein-tyrosine phosphatase 1 (PTPMT1, Q8WUK0); 1-acyl-sn-glycerol-3-phosphate acyltransferase epsilon (AGPAT5, Q9NUQ2)

## Metabolites
CDP-DG(i-13:0/i-16:0); CDP-DG(i-24:0/i-24:0); CL(i-13:0/i-16:0/i-24:0/i-24:0); Coenzyme A; Cytidine monophosphate; Cytidine triphosphate; Dihydroxyacetone phosphate; Glycerol 3-phosphate; Hydrogen Ion; Isohexadecanoyl-CoA; Isotridecanoyl-CoA; LPA(i-13:0/0:0); NAD; NADH; PA(i-13:0/i-16:0); PG(i-13:0/i-16:0); PGP(i-13:0/i-16:0); Phosphate; Pyrophosphate; Water

## References
PMID 16678169, PMID 21173190, PMID 22409430, PMID 18238778, PMID 16460752, PMID 24549054, PMID 7772607, PMID 14702039, PMID 17974005